Cardiolipin Biosynthesis CL(16:0/a-17:0/i-18:0/25:0) (SMP0208458)

Organism: Homo sapiens
Category: Metabolic

Description:
Cardiolipin (CL) is an important component of the inner mitochondrial membrane where it constitutes about 20% of the total lipid composition. It is essential for the optimal function of numerous enzymes that are involved in mitochondrial energy metabolism (Wikipedia). Cardiolipin biosynthesis occurs mainly in the mitochondria, but there also exists an alternative synthesis route for CDP-diacylglycerol that takes place in the endoplasmic reticulum. This second route may supplement this pathway. All membrane-localized enzymes are coloured dark green in the image. First, dihydroxyacetone phosphate (or glycerone phosphate) from glycolysis is used by the cytosolic enzyme glycerol-3-phosphate dehydrogenase [NAD(+)] to synthesize sn-glycerol 3-phosphate. Second, the mitochondrial outer membrane enzyme glycerol-3-phosphate acyltransferase esterifies an acyl-group to the sn-1 position of sn-glycerol 3-phosphate to form 1-acyl-sn-glycerol 3-phosphate (lysophosphatidic acid or LPA). Third, the enzyme 1-acyl-sn-glycerol-3-phosphate acyltransferase converts LPA into phosphatidic acid (PA or 1,2-diacyl-sn-glycerol 3-phosphate) by esterifying an acyl-group to the sn-2 position of the glycerol backbone. PA is then transferred to the inner mitochondrial membrane to continue cardiolipin synthesis. Fourth, magnesium-dependent phosphatidate cytidylyltransferase catalyzes the conversion of PA into CDP-diacylglycerol. Fifth, CDP-diacylglycerol--glycerol-3-phosphate 3-phosphatidyltransferase synthesizes phosphatidylglycerophosphate (PGP). Sixth, phosphatidylglycerophosphatase and protein-tyrosine phosphatase dephosphorylates PGP to form phosphatidylglycerol (PG). Last, cardiolipin synthase catalyzes the synthesis of cardiolipin by transferring a phosphatidyl group from a second CDP-diacylglycerol to PG. It requires a divalent metal cation cofactor.

References:
PMID 16678169, PMID 21173190, PMID 22409430, PMID 18238778, PMID 16460752, PMID 24549054, PMID 7772607, PMID 14702039, PMID 17974005